seleno-amino acid detoxification and volatilization I in Enterococcus faecalis
Subsystem of KB1 (AGStecher/OMM12-Resource), a genome-scale metabolic model of Enterococcus faecalis. It holds 4 reactions and 2 genes.

1. L-methionine methanethiol-lyase (deaminating;2-oxobutanoate-forming), EC 4.4.1.11
   H2O + L-Methionine => NH3 + MTTL + 2-Oxobutyrate  (cytosol)
   Genes: QQR12972_1 or QQR13350_1

2. Selenomethionine methanethiol-lyase (deaminating), EC 4.4.1.1, 4.2.1.15
   H2O + Selenomethionine <=> NH3 + 2-Oxobutyrate + Methaneselenol  (cytosol)
   Genes: QQR12972_1 or QQR13350_1

3. L-methionine methanethiol-lyase, EC 4.4.1.11
   L-Methionine <=> MTTL + 2-Aminobut-2-enoate  (cytosol)
   Genes: QQR12972_1 or QQR13350_1

4. 2-Aminobut-2-enoate aminohydrolase (spontaneous), EC 4.4.1.1, 4.2.1.15
   H2O + 2-Aminobut-2-enoate => NH3 + 2-Oxobutyrate  (cytosol)
   Genes: QQR12972_1 or QQR13350_1

Genes: QQR12972_1, QQR13350_1